Reactions with no subsystem in Nocardiopsis dassonvillei subsp. dassonvillei DSM 43111 (part 1 of 2)
Subsystem of KBase model GCF_000092985.1, a genome-scale metabolic model of Nocardiopsis dassonvillei subsp. dassonvillei DSM 43111. It holds 246 reactions and 250 genes.

reaction | equation | compartment | EC | gene rule | PMID
FACOAL160(ISO) | ATP + CoA + fa6 → PPi + AMP + fa6coa | cytosol | 6.2.1.3 | NDAS_RS08665 and NDAS_RS00245 and NDAS_RS05645 and NDAS_RS08640 and NDAS_RS13355 and NDAS_RS21270 and NDAS_RS05460 and NDAS_RS08690 and NDAS_RS07235 and NDAS_RS16485 and NDAS_RS09695 and NDAS_RS15790 and NDAS_RS07245 and NDAS_RS21280 and NDAS_RS11905 and NDAS_RS15455 and NDAS_RS03035 and NDAS_RS23300 | -
isohexadecanoyl-1-acylglycerol-3-phosphate O-acyltransferase | fa6coa + 1-isohexadecanoyl-sn-glycerol 3-phosphate → CoA + H+ + 1,2-diisohexadecanoyl-sn-glycerol 3-phosphate | cytosol | 2.3.1.51 | NDAS_RS00975 and NDAS_RS09180 and NDAS_RS15440 and NDAS_RS12605 | -
isohexadecanoyl-phosphatidate cytidylyltransferase | CTP + 1,2-diisohexadecanoyl-sn-glycerol 3-phosphate ⇌ PPi + H+ + CDP-1,2-diisohexadecanoylglycerol | cytosol | 2.7.7.41 | NDAS_RS01230 | -
isohexadecanoyl-CDPdiacylglycerol-serine O-phosphatidyltransferase | L-Serine + CDP-1,2-diisohexadecanoylglycerol → CMP + 2 H+ + Diisohexadecanoylphosphatidylserine | cytosol | 2.7.8.8 | NDAS_RS13945 | -
isohexadecanoyl-phosphatidylserine decarboxylase | 2 H+ + Diisohexadecanoylphosphatidylserine ⇌ CO2 + Diisohexadecanoylphosphatidylethanolamine | cytosol | 4.1.1.65 | NDAS_RS13940 | -
isohexadecanoyl-CDPdiacylglycerol:sn-glycerol-3-phosphate 3-phosphatidyltransferase | Glycerol-3-phosphate + CDP-1,2-diisohexadecanoylglycerol ⇌ CMP + Diisohexadecanoylphosphatidylglycerophosphate | cytosol | 2.7.8.5 | NDAS_RS01450 and NDAS_RS07305 and NDAS_RS19135 and NDAS_RS04085 and NDAS_RS03245 | -
isohexadecanoyl-glycerol-3-phosphate O-acyltransferase | Glycerol-3-phosphate + fa6coa → CoA + 1-isohexadecanoyl-sn-glycerol 3-phosphate | cytosol | 2.3.1.15 | NDAS_RS20540 | -
14-methyl-pentadecanoyl-ACP:[acyl-carrier-protein] transferase | CoA + 2 H+ + 14-methyl-pentadecanoyl-ACP ⇌ fa6coa + ACP | cytosol | 2.3.1.0 | NDAS_RS14540 and NDAS_RS02520 | -
[Acyl-carrier-protein] acetyltransferase | CoA + Myristoyl-ACP ⇌ Myristoyl-CoA + ACP | cytosol | - | NDAS_RS14540 and NDAS_RS02520 | -
myristoyl-glycerol-3-phosphate O-acyltransferase | Glycerol-3-phosphate + Myristoyl-CoA → CoA + 1-tetradecanoyl-sn-glycerol 3-phosphate | cytosol | 2.3.1.15 | NDAS_RS20540 | -
myristoyl-1-acylglycerol-3-phosphate O-acyltransferase | H+ + Myristoyl-CoA + 1-tetradecanoyl-sn-glycerol 3-phosphate → CoA + 1,2-ditetradecanoyl-sn-glycerol 3-phosphate | cytosol | 2.3.1.51 | NDAS_RS00975 and NDAS_RS09180 and NDAS_RS15440 and NDAS_RS12605 | -
stearyl-ACP:[acyl-carrier-protein] transferase | CoA + H+ + Octodecanoyl-ACP ⇌ strcoa + ACP | cytosol | 2.3.1.3 | NDAS_RS14540 and NDAS_RS02520 | -
stearoyl-1-acylglycerol-3-phosphate O-acyltransferase | H+ + strcoa + 1-octadecanoyl-sn-glycerol 3-phosphate → CoA + 1,2-dioctadecanoyl-sn-glycerol 3-phosphate | cytosol | 2.3.1.51 | NDAS_RS00975 and NDAS_RS09180 and NDAS_RS15440 and NDAS_RS12605 | -
13-methyl-tetra-decanoyl-ACP:[acyl-carrier-protein] transferase | CoA + 2 H+ + 13-methyl-tetra-decanoyl-ACP ⇌ fa3coa + ACP | cytosol | 2.3.1.0 | NDAS_RS14540 and NDAS_RS02520 | -
isopentadecanoyl-glycerol-3-phosphate O-acyltransferase | Glycerol-3-phosphate + fa3coa → CoA + 1-isopentadecanoyl-sn-glycerol 3-phosphate | cytosol | 2.3.1.15 | NDAS_RS20540 | -
isopentadecanoyl-1-acylglycerol-3-phosphate O-acyltransferase | fa3coa + 1-isopentadecanoyl-sn-glycerol 3-phosphate → CoA + H+ + 1,2-diisopentadecanoyl-sn-glycerol 3-phosphate | cytosol | 2.3.1.51 | NDAS_RS00975 and NDAS_RS09180 and NDAS_RS15440 and NDAS_RS12605 | -
isopentadecanoyl-phosphatidate cytidylyltransferase | CTP + 1,2-diisopentadecanoyl-sn-glycerol 3-phosphate ⇌ PPi + H+ + CDP-1,2-diisopentadecanoylglycerol | cytosol | 2.7.7.41 | NDAS_RS01230 | -
isopentadecanoyl-CDPdiacylglycerol:sn-glycerol-3-phosphate 3-phosphatidyltransferase | Glycerol-3-phosphate + CDP-1,2-diisopentadecanoylglycerol ⇌ CMP + Diisopentadecanoylphosphatidylglycerophosphate | cytosol | 2.7.8.5 | NDAS_RS07305 and NDAS_RS01450 and NDAS_RS19135 and NDAS_RS04085 and NDAS_RS03245 | -
isopentadecanoyl-CDPdiacylglycerol-serine O-phosphatidyltransferase | L-Serine + CDP-1,2-diisopentadecanoylglycerol → CMP + 2 H+ + Diisopentadecanoylphosphatidylserine | cytosol | 2.7.8.8 | NDAS_RS13945 | -
isopentadecanoyl-phosphatidylserine decarboxylase | 2 H+ + Diisopentadecanoylphosphatidylserine ⇌ CO2 + Diisopentadecanoylphosphatidylethanolamine | cytosol | 4.1.1.65 | NDAS_RS13940 | -
2-methylbutanoyl-CoA:[acyl-carrier-protein] transferase | 2-Methylbutyryl-CoA + ACP ⇌ CoA + H+ + 2-methylbutyryl-ACP | cytosol | 2.3.1.0 | NDAS_RS14540 and NDAS_RS02520 | -
4-methyl-3-oxo-hexanoyl-ACP:malonyl-[acyl-carrier-protein] C-acyltransferase (decarboxylating) | Malonyl-acyl-carrierprotein- + 2-methylbutyryl-ACP → CO2 + ACP + 4-methyl-3-oxo-hexanoyl-ACP | cytosol | 2.3.1.0 | NDAS_RS16675 and NDAS_RS03950 and NDAS_RS14545 and NDAS_RS14555 | -
2-methylpropionyl-CoA:[acyl-carrier-protein] transferase | Isobutyryl-CoA + ACP ⇌ CoA + H+ + isobutyryl-ACP | cytosol | 2.3.1.0 | NDAS_RS14540 and NDAS_RS02520 | -
2-methylpropionyl-ACP:malonyl-[acyl-carrier-protein] C-acyltransferase (decarboxylating) | Malonyl-acyl-carrierprotein- + isobutyryl-ACP → CO2 + ACP + 4-methyl-3-oxo-pentanoyl-ACP | cytosol | 2.3.1.0 | NDAS_RS16675 and NDAS_RS14545 and NDAS_RS03950 and NDAS_RS14555 | -
14-methyl-hexa-decanoyl-ACP:[acyl-carrier-protein] transferase | CoA + 2 H+ + 14-methyl-hexa-decanoyl-ACP ⇌ fa12coa + ACP | cytosol | 2.3.1.0 | NDAS_RS14540 and NDAS_RS02520 | -
anteisoheptadecanoyl-1-acylglycerol-3-phosphate O-acyltransferase | fa12coa + 1-anteisoheptadecanoyl-sn-glycerol 3-phosphate → CoA + H+ + 1,2-dianteisoheptadecanoyl-sn-glycerol 3-phosphate | cytosol | 2.3.1.51 | NDAS_RS00975 and NDAS_RS09180 and NDAS_RS15440 and NDAS_RS12605 | -
anteisoheptadecanoyl-phosphatidate cytidylyltransferase | CTP + 1,2-dianteisoheptadecanoyl-sn-glycerol 3-phosphate ⇌ PPi + H+ + CDP-1,2-dianteisoheptadecanoylglycerol | cytosol | 2.7.7.41 | NDAS_RS01230 | -
anteisoheptadecanoyl-CDPdiacylglycerol-serine O-phosphatidyltransferase | L-Serine + CDP-1,2-dianteisoheptadecanoylglycerol → CMP + 2 H+ + Dianteisoheptadecanoylphosphatidylserine | cytosol | 2.7.8.8 | NDAS_RS13945 | -
anteisoheptadecanoyl-phosphatidylserine decarboxylase | 2 H+ + Dianteisoheptadecanoylphosphatidylserine ⇌ CO2 + Dianteisoheptadecanoylphosphatidylethanolamine | cytosol | 4.1.1.65 | NDAS_RS13940 | -
GramNegativeBiomass auto biomass | 35.5403 H2O + 40.1102 ATP + 0.00309647 NAD + 0.00309647 NADP + 0.00309647 CoA + 0.00309647 FAD + 0.00309647 Pyridoxal phosphate + 0.00309647 S-Adenosyl-L-methionine + 0.219088 L-Glutamate + 0.00309647 Heme + 0.00309647 Mn2+ + 0.50987 Glycine + 0.00309647 Zn2+ + 0.427934 L-Alanine + 0.135407 GTP + 0.285438 L-Lysine + 0.200831 L-Aspartate + 0.00309647 GSH + 0.00309647 Sulfate + 0.246697 L-Arginine + 0.0841036 CTP + 0.219088 L-Glutamine + 0.179456 L-Serine + 0.00309647 TPP + 0.00309647 Cu2+ + 0.127801 L-Methionine + 0.0908319 UTP + 0.00309647 Ca2+ + 0.0472019 L-Tryptophan + 0.154519 L-Phenylalanine + 0.120677 L-Tyrosine + 0.0761465 L-Cysteine + 0.00309647 Tetrahydrofolate + 0.00309647 Cl- + 0.375389 L-Leucine + 0.00874523 dATP + 0.00309647 Putrescine + 0.0792636 L-Histidine + 0.184355 L-Proline + 0.200831 L-Asparagine + 0.00309647 Co2+ + 0.352233 L-Valine + 0.211073 L-Threonine + 0.00309647 Calomide + 0.00309647 10-Formyltetrahydrofolate + 0.00309647 K+ + 0.00309647 Riboflavin + 0.0232886 dGTP + 0.00309647 Mg + 0.00309647 Spermidine + 0.241799 L-Isoleucine + 0.00309647 5-Methyltetrahydrofolate + 0.0232886 dCTP + 0.00874523 TTP + 0.00309647 Siroheme + 0.0250106 Bactoprenyl diphosphate + 0.00309647 Fe2+ + 0.00309647 fe3 + 0.00309647 ACP + 0.00309647 2-Demethylmenaquinone 8 + 0.0250106 core oligosaccharide lipid A + 0.00309647 Menaquinone 8 + 0.010648 phosphatidylethanolamine dioctadecanoyl + 0.010648 Phosphatidylglycerol dioctadecanoyl + 0.00309647 Ubiquinone-8 + 0.0250106 Peptidoglycan polymer (n subunits) + 0.010648 Diisoheptadecanoylphosphatidylethanolamine + 0.010648 Dianteisoheptadecanoylphosphatidylethanolamine + 0.010648 Diisoheptadecanoylphosphatidylglycerol + 0.010648 Dianteisoheptadecanoylphosphatidylglycerol + 0.010648 Stearoylcardiolipin (B. subtilis) + 0.010648 Isoheptadecanoylcardiolipin (B. subtilis) + 0.010648 Anteisoheptadecanoylcardiolipin (B. subtilis) + Protein biosynthesis + DNA replication + RNA transcription → 40 ADP + 39.9969 Phosphate + 0.484586 PPi + 40 H+ + 0.00309647 Dimethylbenzimidazole + 0.00309647 Cobinamide + Biomass + 0.00309647 apo-ACP + 0.0250106 Peptidoglycan polymer (n-1 subunits) | cytosol | - | - | -
Peptidoglycan subunit synthesis | Undecaprenyl-diphospho-N-acetylmuramoyl--N-acetylglucosamine-L-ala-D-glu-meso-2-6-diaminopimeloyl-D-ala-D-ala + Peptidoglycan polymer (n-1 subunits) ⇌ Bactoprenyl diphosphate + Peptidoglycan polymer (n subunits) | cytosol | - | NDAS_RS26255 and NDAS_RS01980 and NDAS_RS01270 and NDAS_RS23925 | -
anteisoheptadecanoyl-CDPdiacylglycerol:sn-glycerol-3-phosphate 3-phosphatidyltransferase | Glycerol-3-phosphate + CDP-1,2-dianteisoheptadecanoylglycerol ⇌ CMP + Dianteisoheptadecanoylphosphatidylglycerophosphate | cytosol | 2.7.8.5 | NDAS_RS07305 and NDAS_RS01450 and NDAS_RS19135 and NDAS_RS04085 and NDAS_RS03245 | -
anteisoheptadecanoyl-Phosphatidylglycerophosphate phosphohydrolase | H2O + Dianteisoheptadecanoylphosphatidylglycerophosphate → Phosphate + H+ + Dianteisoheptadecanoylphosphatidylglycerol | cytosol | 3.1.3.27 | - | -
anteisoheptadecanoyl-cardiolipin synthase | 2 Dianteisoheptadecanoylphosphatidylglycerol ⇌ Glycerol + Anteisoheptadecanoylcardiolipin (B. subtilis) | cytosol | - | NDAS_RS20260 | -
stearoyl-cardiolipin synthase | 2 Phosphatidylglycerol dioctadecanoyl ⇌ Glycerol + Stearoylcardiolipin (B. subtilis) | cytosol | - | NDAS_RS20260 | -
isoheptadecanoyl-cardiolipin synthase | 2 Diisoheptadecanoylphosphatidylglycerol ⇌ Glycerol + Isoheptadecanoylcardiolipin (B. subtilis) | cytosol | - | NDAS_RS20260 | -
myristoyl-cardiolipin synthase | 2 Phosphatidylglycerol ditetradecanoyl ⇌ Glycerol + Myristoylcardiolipin (B. subtilis) | cytosol | - | NDAS_RS20260 | -
isohexadecanoyl-cardiolipin synthase | 2 Diisohexadecanoylphosphatidylglycerol ⇌ Glycerol + Isohexadecanoylcardiolipin (B. subtilis) | cytosol | - | NDAS_RS20260 | -
isopentadecanoyl-cardiolipin synthase | 2 Diisopentadecanoylphosphatidylglycerol ⇌ Glycerol + Isopentadecanoylcardiolipin (B. subtilis) | cytosol | - | NDAS_RS20260 | -
palmitoyl-cardiolipin synthase | 2 Phosphatidylglycerol dihexadecanoyl ⇌ Glycerol + Palmitoylcardiolipin (B. subtilis) | cytosol | - | NDAS_RS20260 | -
isotetradecanoyl-cardiolipin synthase | 2 Diisotetradecanoylphosphatidylglycerol ⇌ Glycerol + Isotetradecanoylcardiolipin (B. subtilis) | cytosol | - | NDAS_RS20260 | -
anteisopentadecanoyl-cardiolipin synthase | 2 Dianteisopentadecanoylphosphatidylglycerol ⇌ Glycerol + Anteisopentadecanoylcardiolipin (B. subtilis) | cytosol | - | NDAS_RS20260 | -
anteisoheptadecanoyl-glycerol-3-phosphate O-acyltransferase | Glycerol-3-phosphate + fa12coa → CoA + 1-anteisoheptadecanoyl-sn-glycerol 3-phosphate | cytosol | 2.3.1.15 | NDAS_RS20540 | -
12-methyl-tetra-decanoyl-ACP:[acyl-carrier-protein] transferase | CoA + 2 H+ + 12-methyl-tetra-decanoyl-ACP ⇌ fa4coa + ACP | cytosol | 2.3.1.0 | NDAS_RS14540 and NDAS_RS02520 | -
anteisopentadecanoyl-glycerol-3-phosphate O-acyltransferase | Glycerol-3-phosphate + fa4coa → CoA + 1-anteisopentadecanoyl-sn-glycerol 3-phosphate | cytosol | 2.3.1.15 | NDAS_RS20540 | -
anteisopentadecanoyl-1-acylglycerol-3-phosphate O-acyltransferase | fa4coa + 1-anteisopentadecanoyl-sn-glycerol 3-phosphate → CoA + H+ + 1,2-dianteisopentadecanoyl-sn-glycerol 3-phosphate | cytosol | 2.3.1.51 | NDAS_RS00975 and NDAS_RS09180 and NDAS_RS15440 and NDAS_RS12605 | -
anteisopentadecanoyl-phosphatidate cytidylyltransferase | CTP + 1,2-dianteisopentadecanoyl-sn-glycerol 3-phosphate ⇌ PPi + H+ + CDP-1,2-dianteisopentadecanoylglycerol | cytosol | 2.7.7.41 | NDAS_RS01230 | -
anteisopentadecanoyl-CDPdiacylglycerol-serine O-phosphatidyltransferase | L-Serine + CDP-1,2-dianteisopentadecanoylglycerol → CMP + 2 H+ + Dianteisopentadecanoylphosphatidylserine | cytosol | 2.7.8.8 | NDAS_RS13945 | -
anteisopentadecanoyl-phosphatidylserine decarboxylase | 2 H+ + Dianteisopentadecanoylphosphatidylserine ⇌ CO2 + Dianteisopentadecanoylphosphatidylethanolamine | cytosol | 4.1.1.65 | NDAS_RS13940 | -
anteisopentadecanoyl-CDPdiacylglycerol:sn-glycerol-3-phosphate 3-phosphatidyltransferase | Glycerol-3-phosphate + CDP-1,2-dianteisopentadecanoylglycerol ⇌ CMP + Dianteisopentadecanoylphosphatidylglycerophosphate | cytosol | 2.7.8.5 | NDAS_RS07305 and NDAS_RS01450 and NDAS_RS19135 and NDAS_RS04085 and NDAS_RS03245 | -
12-methyl-tridecanoyl-ACP:[acyl-carrier-protein] transferase | CoA + 2 H+ + 12-methyl-tridecanoyl-ACP ⇌ fa1coa + ACP | cytosol | 2.3.1.0 | NDAS_RS14540 and NDAS_RS02520 | -
isotetradecanoyl-1-acylglycerol-3-phosphate O-acyltransferase | fa1coa + 1-isotetradecanoyl-sn-glycerol 3-phosphate → CoA + H+ + 1,2-diisotetradecanoyl-sn-glycerol 3-phosphate | cytosol | 2.3.1.51 | NDAS_RS00975 and NDAS_RS09180 and NDAS_RS15440 and NDAS_RS12605 | -
isotetradecanoyl-phosphatidate cytidylyltransferase | CTP + 1,2-diisotetradecanoyl-sn-glycerol 3-phosphate ⇌ PPi + H+ + CDP-1,2-diisotetradecanoylglycerol | cytosol | 2.7.7.41 | NDAS_RS01230 | -
isotetradecanoyl-CDPdiacylglycerol-serine O-phosphatidyltransferase | L-Serine + CDP-1,2-diisotetradecanoylglycerol → CMP + 2 H+ + Diisotetradecanoylphosphatidylserine | cytosol | 2.7.8.8 | NDAS_RS13945 | -
isotetradecanoyl-phosphatidylserine decarboxylase | 2 H+ + Diisotetradecanoylphosphatidylserine ⇌ CO2 + Diisotetradecanoylphosphatidylethanolamine | cytosol | 4.1.1.65 | NDAS_RS13940 | -
isotetradecanoyl-CDPdiacylglycerol:sn-glycerol-3-phosphate 3-phosphatidyltransferase | Glycerol-3-phosphate + CDP-1,2-diisotetradecanoylglycerol ⇌ CMP + Diisotetradecanoylphosphatidylglycerophosphate | cytosol | 2.7.8.5 | NDAS_RS01450 and NDAS_RS07305 and NDAS_RS19135 and NDAS_RS04085 and NDAS_RS03245 | -
isotetradecanoyl-glycerol-3-phosphate O-acyltransferase | Glycerol-3-phosphate + fa1coa → CoA + 1-isotetradecanoyl-sn-glycerol 3-phosphate | cytosol | 2.3.1.15 | NDAS_RS20540 | -
15-methyl-hexa-decanoyl-ACP:[acyl-carrier-protein] transferase | CoA + 2 H+ + 15-methyl-hexa-decanoyl-ACP ⇌ fa11coa + ACP | cytosol | 2.3.1.0 | NDAS_RS14540 and NDAS_RS02520 | -
isoheptadecanoyl-glycerol-3-phosphate O-acyltransferase | Glycerol-3-phosphate + fa11coa → CoA + 1-isoheptadecanoyl-sn-glycerol 3-phosphate | cytosol | 2.3.1.15 | NDAS_RS20540 | -
isoheptadecanoyl-1-acylglycerol-3-phosphate O-acyltransferase | fa11coa + 1-isoheptadecanoyl-sn-glycerol 3-phosphate → CoA + H+ + 1,2-diisoheptadecanoyl-sn-glycerol 3-phosphate | cytosol | 2.3.1.51 | NDAS_RS00975 and NDAS_RS09180 and NDAS_RS15440 and NDAS_RS12605 | -
isoheptadecanoyl-phosphatidate cytidylyltransferase | CTP + 1,2-diisoheptadecanoyl-sn-glycerol 3-phosphate ⇌ PPi + H+ + CDP-1,2-diisoheptadecanoylglycerol | cytosol | 2.7.7.41 | NDAS_RS01230 | -
isoheptadecanoyl-CDPdiacylglycerol-serine O-phosphatidyltransferase | L-Serine + CDP-1,2-diisoheptadecanoylglycerol → CMP + 2 H+ + Diisoheptadecanoylphosphatidylserine | cytosol | 2.7.8.8 | NDAS_RS13945 | -
isoheptadecanoyl-phosphatidylserine decarboxylase | 2 H+ + Diisoheptadecanoylphosphatidylserine ⇌ CO2 + Diisoheptadecanoylphosphatidylethanolamine | cytosol | 4.1.1.65 | NDAS_RS13940 | -
isoheptadecanoyl-CDPdiacylglycerol:sn-glycerol-3-phosphate 3-phosphatidyltransferase | Glycerol-3-phosphate + CDP-1,2-diisoheptadecanoylglycerol ⇌ CMP + Diisoheptadecanoylphosphatidylglycerophosphate | cytosol | 2.7.8.5 | NDAS_RS01450 and NDAS_RS07305 and NDAS_RS19135 and NDAS_RS04085 and NDAS_RS03245 | -
isoheptadecanoyl-Phosphatidylglycerophosphate phosphohydrolase | H2O + Diisoheptadecanoylphosphatidylglycerophosphate → Phosphate + H+ + Diisoheptadecanoylphosphatidylglycerol | cytosol | 3.1.3.27 | - | -
3-methylbutanoyl-CoA:[acyl-carrier-protein] transferase | Isovaleryl-CoA + ACP ⇌ CoA + H+ + isovaleryl-ACP | cytosol | 2.3.1.0 | NDAS_RS14540 and NDAS_RS02520 | -
3-methylbutanoyl-ACP:malonyl-[acyl-carrier-protein] C-acyltransferase (decarboxylating) | Malonyl-acyl-carrierprotein- + isovaleryl-ACP → CO2 + ACP + 5-methyl-3-oxo-hexanoyl-ACP | cytosol | 2.3.1.0 | NDAS_RS16675 and NDAS_RS14545 and NDAS_RS03950 and NDAS_RS14555 | -
5-methyl-3-oxo-hexanoyl-ACP:NADP+ oxidoreductase | NADPH + H+ + 5-methyl-3-oxo-hexanoyl-ACP ⇌ NADP + 5-methyl-3-hydroxy-hexanoyl-ACP | cytosol | 1.1.1.0 | NDAS_RS06785 and NDAS_RS22125 and NDAS_RS11955 and NDAS_RS06850 and NDAS_RS13700 and NDAS_RS13015 and NDAS_RS12470 and NDAS_RS06590 and NDAS_RS10960 and NDAS_RS09500 and NDAS_RS11880 and NDAS_RS22995 and NDAS_RS05895 and NDAS_RS23010 and NDAS_RS02615 and NDAS_RS14380 and NDAS_RS12130 and NDAS_RS22700 and NDAS_RS26930 | -
5-methyl-3-hydroxy-hexanoyl-ACP hydro-lyase | 5-methyl-3-hydroxy-hexanoyl-ACP → H2O + 5-methyl-trans-hex-2-enoyl-ACP | cytosol | 4.2.1.0 | - | -
5-methyl-trans-hex-2-enoyl-ACP:NADP+ oxidoreductase (A-specific) | NADPH + H+ + 5-methyl-trans-hex-2-enoyl-ACP → NADP + 5-methyl-hexanoyl-ACP | cytosol | 1.3.1.0 | NDAS_RS08860 and NDAS_RS22635 | -
5-methyl-hexanoyl-ACP:malonyl-[acyl-carrier-protein] C-acyltransferase (decarboxylating) | Malonyl-acyl-carrierprotein- + 5-methyl-hexanoyl-ACP → CO2 + ACP + 7-methyl-3-oxo-octanoyl-ACP | cytosol | 2.3.1.0 | NDAS_RS16675 and NDAS_RS03950 and NDAS_RS14545 and NDAS_RS14555 | -
7-methyl-3-oxo-octanoyl-ACP:NADP+ oxidoreductase | NADPH + H+ + 7-methyl-3-oxo-octanoyl-ACP ⇌ NADP + 7-methyl-3-hydroxy-octanoyl-ACP | cytosol | 1.1.1.0 | NDAS_RS06785 and NDAS_RS22125 and NDAS_RS06850 and NDAS_RS13700 and NDAS_RS13015 and NDAS_RS12470 and NDAS_RS06590 and NDAS_RS10960 and NDAS_RS09500 and NDAS_RS11880 and NDAS_RS22995 and NDAS_RS05895 and NDAS_RS23010 and NDAS_RS11955 and NDAS_RS02615 and NDAS_RS14380 and NDAS_RS12130 and NDAS_RS22700 and NDAS_RS26930 | -
7-methyl-3-hydroxy-octanoyl-ACP hydro-lyase | 7-methyl-3-hydroxy-octanoyl-ACP → H2O + 7-methyl-trans-oct-2-enoyl-ACP | cytosol | 4.2.1.0 | - | -
7-methyl-trans-oct-2-enoyl-ACP:NAD+ oxidoreductase (A-specific) | NADH + H+ + 7-methyl-trans-oct-2-enoyl-ACP → NAD + 7-methyl-octanoyl-ACP | cytosol | 1.3.1.0 | NDAS_RS20445 and NDAS_RS13705 | -
7-methyl-octanoyl-ACP:malonyl-[acyl-carrier-protein] C-acyltransferase (decarboxylating) | Malonyl-acyl-carrierprotein- + 7-methyl-octanoyl-ACP → CO2 + ACP + 9-methyl-3-oxo-decanoyl-ACP | cytosol | 2.3.1.0 | NDAS_RS16675 and NDAS_RS03950 and NDAS_RS14545 and NDAS_RS14555 | -
9-methyl-3-oxo-decanoyl-ACP:NADP+ oxidoreductase | NADPH + H+ + 9-methyl-3-oxo-decanoyl-ACP ⇌ NADP + 9-methyl-3-hydroxy-decanoyl-ACP | cytosol | 1.1.1.0 | NDAS_RS06785 and NDAS_RS11955 and NDAS_RS22125 and NDAS_RS06850 and NDAS_RS13700 and NDAS_RS13015 and NDAS_RS12470 and NDAS_RS06590 and NDAS_RS05895 and NDAS_RS22995 and NDAS_RS11880 and NDAS_RS09500 and NDAS_RS10960 and NDAS_RS23010 and NDAS_RS02615 and NDAS_RS14380 and NDAS_RS12130 and NDAS_RS22700 and NDAS_RS26930 | -
9-methyl-3-hydroxy-decanoyl-ACP hydro-lyase | 9-methyl-3-hydroxy-decanoyl-ACP → H2O + 9-methyl-trans-dec-2-enoyl-ACP | cytosol | 4.2.1.0 | - | -
9-methyl-trans-dec-2-enoyl-ACP:NAD+ oxidoreductase (A-specific) | NADH + H+ + 9-methyl-trans-dec-2-enoyl-ACP → NAD + 9-methyl-decanoyl-ACP | cytosol | 1.3.1.0 | NDAS_RS20445 and NDAS_RS13705 | -
9-methyl-decanoyl-ACP:malonyl-[acyl-carrier-protein] C-acyltransferase (decarboxylating) | Malonyl-acyl-carrierprotein- + 9-methyl-decanoyl-ACP → CO2 + ACP + 11-methyl-3-oxo-dodecanoyl-ACP | cytosol | 2.3.1.0 | NDAS_RS16675 and NDAS_RS14545 and NDAS_RS03950 and NDAS_RS14555 | -
11-methyl-3-oxo-dodecanoyl-ACP:NADP+ oxidoreductase | NADPH + H+ + 11-methyl-3-oxo-dodecanoyl-ACP ⇌ NADP + 11-methyl-3-hydroxy-dodecanoyl-ACP | cytosol | 1.1.1.0 | NDAS_RS06785 and NDAS_RS22125 and NDAS_RS06850 and NDAS_RS13700 and NDAS_RS13015 and NDAS_RS12470 and NDAS_RS06590 and NDAS_RS10960 and NDAS_RS09500 and NDAS_RS11880 and NDAS_RS05895 and NDAS_RS22995 and NDAS_RS23010 and NDAS_RS11955 and NDAS_RS02615 and NDAS_RS14380 and NDAS_RS12130 and NDAS_RS22700 and NDAS_RS26930 | -
11-methyl-3-hydroxy-dodecanoyl-ACP hydro-lyase | 11-methyl-3-hydroxy-dodecanoyl-ACP → H2O + 11-methyl-trans-dodec-2-enoyl-ACP | cytosol | 4.2.1.0 | - | -
11-methyl-trans-dodec-2-enoyl-ACP:NAD+ oxidoreductase (A-specific) | NADH + H+ + 11-methyl-trans-dodec-2-enoyl-ACP → NAD + 11-methyl-dodecanoyl-ACP | cytosol | 1.3.1.0 | NDAS_RS20445 and NDAS_RS13705 | -
11-methyl-dodecanoyl-ACP:malonyl-[acyl-carrier-protein] C-acyltransferase (decarboxylating) | Malonyl-acyl-carrierprotein- + 11-methyl-dodecanoyl-ACP → CO2 + ACP + 13-methyl-3-oxo-tetra-decanoyl-ACP | cytosol | 2.3.1.0 | NDAS_RS16675 and NDAS_RS03950 and NDAS_RS14545 and NDAS_RS14555 | -
13-methyl-3-oxo-tetra-decanoyl-ACP:NADP+ oxidoreductase | NADPH + H+ + 13-methyl-3-oxo-tetra-decanoyl-ACP ⇌ NADP + 13-methyl-3-hydroxy-tetra-decanoyl-ACP | cytosol | 1.1.1.0 | NDAS_RS06785 and NDAS_RS22125 and NDAS_RS11955 and NDAS_RS06850 and NDAS_RS13700 and NDAS_RS13015 and NDAS_RS12470 and NDAS_RS06590 and NDAS_RS10960 and NDAS_RS09500 and NDAS_RS11880 and NDAS_RS22995 and NDAS_RS05895 and NDAS_RS23010 and NDAS_RS02615 and NDAS_RS14380 and NDAS_RS12130 and NDAS_RS22700 and NDAS_RS26930 | -
13-methyl-3-hydroxy-tetra-decanoyl-ACP hydro-lyase | 13-methyl-3-hydroxy-tetra-decanoyl-ACP → H2O + 13-methyl-trans-tetra-dec-2-enoyl-ACP | cytosol | 4.2.1.0 | - | -
13-methyl-trans-tetra-dec-2-enoyl-ACP:NAD+ oxidoreductase (A-specific) | NADH + H+ + 13-methyl-trans-tetra-dec-2-enoyl-ACP → NAD + 13-methyl-tetra-decanoyl-ACP | cytosol | 1.3.1.0 | NDAS_RS20445 and NDAS_RS13705 | -
13-methyl-tetra-decanoyl-ACP:malonyl-[acyl-carrier-protein] C-acyltransferase (decarboxylating) | Malonyl-acyl-carrierprotein- + 13-methyl-tetra-decanoyl-ACP → CO2 + ACP + 15-methyl-3-oxo-hexa-decanoyl-ACP | cytosol | 2.3.1.0 | NDAS_RS16675 and NDAS_RS14545 and NDAS_RS03950 and NDAS_RS14555 | -
15-methyl-3-oxo-hexa-decanoyl-ACP:NADP+ oxidoreductase | NADPH + H+ + 15-methyl-3-oxo-hexa-decanoyl-ACP ⇌ NADP + 15-methyl-3-hydroxy-hexa-decanoyl-ACP | cytosol | 1.1.1.0 | NDAS_RS06785 and NDAS_RS22125 and NDAS_RS06850 and NDAS_RS13700 and NDAS_RS13015 and NDAS_RS12470 and NDAS_RS06590 and NDAS_RS05895 and NDAS_RS22995 and NDAS_RS10960 and NDAS_RS09500 and NDAS_RS11880 and NDAS_RS23010 and NDAS_RS11955 and NDAS_RS02615 and NDAS_RS14380 and NDAS_RS12130 and NDAS_RS22700 and NDAS_RS26930 | -
15-methyl-3-hydroxy-hexa-decanoyl-ACP hydro-lyase | 15-methyl-3-hydroxy-hexa-decanoyl-ACP → H2O + 15-methyl-trans-hexa-dec-2-enoyl-ACP | cytosol | 4.2.1.0 | - | -
15-methyl-trans-hexa-dec-2-enoyl-ACP:NADP+ oxidoreductase (A-specific) | NADPH + H+ + 15-methyl-trans-hexa-dec-2-enoyl-ACP → NADP + 15-methyl-hexa-decanoyl-ACP | cytosol | 1.3.1.0 | NDAS_RS08860 and NDAS_RS22635 | -
15-methyl-trans-hexa-dec-2-enoyl-ACP:NAD+ oxidoreductase (A-specific) | NADH + H+ + 15-methyl-trans-hexa-dec-2-enoyl-ACP → NAD + 15-methyl-hexa-decanoyl-ACP | cytosol | 1.3.1.0 | NDAS_RS20445 and NDAS_RS13705 | -
13-methyl-trans-tetra-dec-2-enoyl-ACP:NADP+ oxidoreductase (A-specific) | NADPH + H+ + 13-methyl-trans-tetra-dec-2-enoyl-ACP → NADP + 13-methyl-tetra-decanoyl-ACP | cytosol | 1.3.1.0 | NDAS_RS08860 and NDAS_RS22635 | -
11-methyl-trans-dodec-2-enoyl-ACP:NADP+ oxidoreductase (A-specific) | NADPH + H+ + 11-methyl-trans-dodec-2-enoyl-ACP → NADP + 11-methyl-dodecanoyl-ACP | cytosol | 1.3.1.0 | NDAS_RS08860 and NDAS_RS22635 | -
9-methyl-trans-dec-2-enoyl-ACP:NADP+ oxidoreductase (A-specific) | NADPH + H+ + 9-methyl-trans-dec-2-enoyl-ACP → NADP + 9-methyl-decanoyl-ACP | cytosol | 1.3.1.0 | NDAS_RS08860 and NDAS_RS22635 | -
7-methyl-trans-oct-2-enoyl-ACP:NADP+ oxidoreductase (A-specific) | NADPH + H+ + 7-methyl-trans-oct-2-enoyl-ACP → NADP + 7-methyl-octanoyl-ACP | cytosol | 1.3.1.0 | NDAS_RS08860 and NDAS_RS22635 | -
5-methyl-trans-hex-2-enoyl-ACP:NAD+ oxidoreductase (A-specific) | NADH + H+ + 5-methyl-trans-hex-2-enoyl-ACP → NAD + 5-methyl-hexanoyl-ACP | cytosol | 1.3.1.0 | NDAS_RS20445 and NDAS_RS13705 | -
4-methyl-3-oxo-pentanoyl-ACP:NADP+ oxidoreductase | NADPH + H+ + 4-methyl-3-oxo-pentanoyl-ACP ⇌ NADP + 4-methyl-3-hydroxy-pentanoyl-ACP | cytosol | 1.1.1.0 | NDAS_RS06785 and NDAS_RS22125 and NDAS_RS06850 and NDAS_RS13700 and NDAS_RS13015 and NDAS_RS12470 and NDAS_RS06590 and NDAS_RS05895 and NDAS_RS22995 and NDAS_RS10960 and NDAS_RS11880 and NDAS_RS09500 and NDAS_RS23010 and NDAS_RS11955 and NDAS_RS02615 and NDAS_RS14380 and NDAS_RS12130 and NDAS_RS22700 and NDAS_RS26930 | -
4-methyl-3-oxo-hexanoyl-ACP:NADP+ oxidoreductase | NADPH + H+ + 4-methyl-3-oxo-hexanoyl-ACP ⇌ NADP + 4-methyl-3-hydroxy-hexanoyl-ACP | cytosol | 1.1.1.0 | NDAS_RS06785 and NDAS_RS22125 and NDAS_RS06850 and NDAS_RS13700 and NDAS_RS13015 and NDAS_RS12470 and NDAS_RS06590 and NDAS_RS10960 and NDAS_RS09500 and NDAS_RS11880 and NDAS_RS22995 and NDAS_RS05895 and NDAS_RS23010 and NDAS_RS11955 and NDAS_RS02615 and NDAS_RS14380 and NDAS_RS12130 and NDAS_RS22700 and NDAS_RS26930 | -
4-methyl-3-hydroxy-hexanoyl-ACP hydro-lyase | 4-methyl-3-hydroxy-hexanoyl-ACP → H2O + 4-methyl-trans-hex-2-enoyl-ACP | cytosol | 4.2.1.0 | - | -
4-methyl-trans-hex-2-enoyl-ACP:NADP+ oxidoreductase (A-specific) | NADPH + H+ + 4-methyl-trans-hex-2-enoyl-ACP → NADP + 4-methyl-hexanoyl-ACP | cytosol | 1.3.1.0 | NDAS_RS08860 and NDAS_RS22635 | -
4-methyl-hexanoyl-ACP:malonyl-[acyl-carrier-protein] C-acyltransferase (decarboxylating) | Malonyl-acyl-carrierprotein- + 4-methyl-hexanoyl-ACP → CO2 + ACP + 6-methyl-3-oxo-octanoyl-ACP | cytosol | 2.3.1.0 | NDAS_RS16675 and NDAS_RS03950 and NDAS_RS14545 and NDAS_RS14555 | -
6-methyl-3-oxo-octanoyl-ACP:NADP+ oxidoreductase | NADPH + H+ + 6-methyl-3-oxo-octanoyl-ACP ⇌ NADP + 6-methyl-3-hydroxy-octanoyl-ACP | cytosol | 1.1.1.0 | NDAS_RS06785 and NDAS_RS22125 and NDAS_RS06850 and NDAS_RS13700 and NDAS_RS13015 and NDAS_RS12470 and NDAS_RS06590 and NDAS_RS10960 and NDAS_RS09500 and NDAS_RS11880 and NDAS_RS22995 and NDAS_RS05895 and NDAS_RS23010 and NDAS_RS11955 and NDAS_RS02615 and NDAS_RS14380 and NDAS_RS12130 and NDAS_RS22700 and NDAS_RS26930 | -
6-methyl-3-hydroxy-octanoyl-ACP hydro-lyase | 6-methyl-3-hydroxy-octanoyl-ACP → H2O + 6-methyl-trans-oct-2-enoyl-ACP | cytosol | 4.2.1.0 | - | -
6-methyl-trans-oct-2-enoyl-ACP:NAD+ oxidoreductase (A-specific) | NADH + H+ + 6-methyl-trans-oct-2-enoyl-ACP → NAD + 6-methyl-octanoyl-ACP | cytosol | 1.3.1.0 | NDAS_RS20445 and NDAS_RS13705 | -
6-methyl-octanoyl-ACP:malonyl-[acyl-carrier-protein] C-acyltransferase (decarboxylating) | Malonyl-acyl-carrierprotein- + 6-methyl-octanoyl-ACP → CO2 + ACP + 8-methyl-3-oxo-decanoyl-ACP | cytosol | 2.3.1.0 | NDAS_RS16675 and NDAS_RS14545 and NDAS_RS03950 and NDAS_RS14555 | -
8-methyl-3-oxo-decanoyl-ACP:NADP+ oxidoreductase | NADPH + H+ + 8-methyl-3-oxo-decanoyl-ACP ⇌ NADP + 8-methyl-3-hydroxy-decanoyl-ACP | cytosol | 1.1.1.0 | NDAS_RS11955 and NDAS_RS22125 and NDAS_RS06785 and NDAS_RS06850 and NDAS_RS13700 and NDAS_RS13015 and NDAS_RS12470 and NDAS_RS06590 and NDAS_RS10960 and NDAS_RS09500 and NDAS_RS11880 and NDAS_RS05895 and NDAS_RS22995 and NDAS_RS23010 and NDAS_RS02615 and NDAS_RS14380 and NDAS_RS12130 and NDAS_RS22700 and NDAS_RS26930 | -
8-methyl-3-hydroxy-decanoyl-ACP hydro-lyase | 8-methyl-3-hydroxy-decanoyl-ACP → H2O + 8-methyl-trans-dec-2-enoyl-ACP | cytosol | 4.2.1.0 | - | -
8-methyl-trans-dec-2-enoyl-ACP:NAD+ oxidoreductase (A-specific) | NADH + H+ + 8-methyl-trans-dec-2-enoyl-ACP → NAD + 8-methyl-decanoyl-ACP | cytosol | 1.3.1.0 | NDAS_RS20445 and NDAS_RS13705 | -
8-methyl-decanoyl-ACP:malonyl-[acyl-carrier-protein] C-acyltransferase (decarboxylating) | Malonyl-acyl-carrierprotein- + 8-methyl-decanoyl-ACP → CO2 + ACP + 10-methyl-3-oxo-dodecanoyl-ACP | cytosol | 2.3.1.0 | NDAS_RS16675 and NDAS_RS03950 and NDAS_RS14545 and NDAS_RS14555 | -
10-methyl-3-oxo-dodecanoyl-ACP:NADP+ oxidoreductase | NADPH + H+ + 10-methyl-3-oxo-dodecanoyl-ACP ⇌ NADP + 10-methyl-3-hydroxy-dodecanoyl-ACP | cytosol | 1.1.1.0 | NDAS_RS06785 and NDAS_RS22125 and NDAS_RS11955 and NDAS_RS06850 and NDAS_RS13700 and NDAS_RS13015 and NDAS_RS12470 and NDAS_RS06590 and NDAS_RS10960 and NDAS_RS09500 and NDAS_RS11880 and NDAS_RS22995 and NDAS_RS05895 and NDAS_RS23010 and NDAS_RS02615 and NDAS_RS14380 and NDAS_RS12130 and NDAS_RS22700 and NDAS_RS26930 | -
10-methyl-3-hydroxy-dodecanoyl-ACP hydro-lyase | 10-methyl-3-hydroxy-dodecanoyl-ACP → H2O + 10-methyl-trans-dodec-2-enoyl-ACP | cytosol | 4.2.1.0 | - | -
10-methyl-trans-dodec-2-enoyl-ACP:NADP+ oxidoreductase (A-specific) | NADPH + H+ + 10-methyl-trans-dodec-2-enoyl-ACP → NADP + 10-methyl-dodecanoyl-ACP | cytosol | 1.3.1.0 | NDAS_RS08860 and NDAS_RS22635 | -
10-methyl-dodecanoyl-ACP:malonyl-[acyl-carrier-protein] C-acyltransferase (decarboxylating) | Malonyl-acyl-carrierprotein- + 10-methyl-dodecanoyl-ACP → CO2 + ACP + 12-methyl-3-oxo-tetra-decanoyl-ACP | cytosol | 2.3.1.0 | NDAS_RS16675 and NDAS_RS14545 and NDAS_RS03950 and NDAS_RS14555 | -
12-methyl-3-oxo-tetra-decanoyl-ACP:NADP+ oxidoreductase | NADPH + H+ + 12-methyl-3-oxo-tetra-decanoyl-ACP ⇌ NADP + 12-methyl-3-hydroxy-tetra-decanoyl-ACP | cytosol | 1.1.1.0 | NDAS_RS06785 and NDAS_RS11955 and NDAS_RS22125 and NDAS_RS06850 and NDAS_RS13700 and NDAS_RS13015 and NDAS_RS12470 and NDAS_RS06590 and NDAS_RS05895 and NDAS_RS22995 and NDAS_RS09500 and NDAS_RS11880 and NDAS_RS10960 and NDAS_RS23010 and NDAS_RS02615 and NDAS_RS14380 and NDAS_RS12130 and NDAS_RS22700 and NDAS_RS26930 | -
12-methyl-3-hydroxy-tetra-decanoyl-ACP hydro-lyase | 12-methyl-3-hydroxy-tetra-decanoyl-ACP → H2O + 12-methyl-trans-tetra-dec-2-enoyl-ACP | cytosol | 4.2.1.0 | - | -
12-methyl-trans-tetra-dec-2-enoyl-ACP:NAD+ oxidoreductase (A-specific) | NADH + H+ + 12-methyl-trans-tetra-dec-2-enoyl-ACP → NAD + 12-methyl-tetra-decanoyl-ACP | cytosol | 1.3.1.0 | NDAS_RS20445 and NDAS_RS13705 | -
12-methyl-tetra-decanoyl-ACP:malonyl-[acyl-carrier-protein] C-acyltransferase (decarboxylating) | Malonyl-acyl-carrierprotein- + 12-methyl-tetra-decanoyl-ACP → CO2 + ACP + 14-methyl-3-oxo-hexa-decanoyl-ACP | cytosol | 2.3.1.0 | NDAS_RS16675 and NDAS_RS03950 and NDAS_RS14545 and NDAS_RS14555 | -